Histidine metabolism in Enorma massiliensis phI
Subsystem of EMBL GEMs Enorma massiliensis phI, a genome-scale metabolic model of Enorma massiliensis phI. It holds 10 reactions and 10 genes.
The model file names no subsystems; reactions are grouped by the subsystem or pathway that their identifiers have in BiGG, VMH, KEGG or MetaCyc, so a group may be only a fragment of its pathway.

1. Phosphoribosylpyrophosphate synthetase (PRPPS), EC 2.7.6.1
   ATP + Alpha-D-Ribose 5-phosphate <-> AMP + H+ + 5-Phospho-alpha-D-ribose 1-diphosphate  (cytosol)
   Genes: HGEM_RS00700 [WP_019127476_1]

2. ATP phosphoribosyltransferase (ATPPRT), EC 2.4.2.17
   ATP + 5-Phospho-alpha-D-ribose 1-diphosphate -> Diphosphate + 1-(5-Phosphoribosyl)-ATP  (cytosol)
   Genes: hisG [WP_019129178_1]

3. Phosphoribosyl-ATP pyrophosphatase (PRATPP), EC 3.6.1.31
   H2O + 1-(5-Phosphoribosyl)-ATP -> H+ + Diphosphate + 1-(5-Phosphoribosyl)-AMP  (cytosol)
   Genes: hisE [WP_019129187_1]

4. Phosphoribosyl-AMP cyclohydrolase (PRAMPC), EC 3.5.4.19
   H2O + 1-(5-Phosphoribosyl)-AMP -> 1-(5-Phosphoribosyl)-5-[(5-phosphoribosylamino)methylideneamino]imidazole-4-carboxamide  (cytosol)
   Genes: hisI [WP_019129186_1] or hisE [WP_019129187_1]

5. 1-(5-phosphoribosyl)-5-[(5-phosphoribosylamino)methylideneamino)imidazole-4-carboxamide isomerase (PRMICI), EC 5.3.1.16
   1-(5-Phosphoribosyl)-5-[(5-phosphoribosylamino)methylideneamino]imidazole-4-carboxamide <-> 5-[(5-phospho-1-deoxyribulos-1-ylamino)methylideneamino]-1-(5-phosphoribosyl)imidazole-4-carboxamide  (cytosol)
   Genes: HGEM_RS09390 [WP_019129184_1]

6. Imidazole-glycerol-3-phosphate synthase (IG3PS), EC 4.1.3.-
   L-Glutamine + 5-[(5-phospho-1-deoxyribulos-1-ylamino)methylideneamino]-1-(5-phosphoribosyl)imidazole-4-carboxamide -> 5-Amino-1-(5-Phospho-D-ribosyl)imidazole-4-carboxamide + D-erythro-1-(Imidazol-4-yl)glycerol 3-phosphate + L-Glutamate + H+  (cytosol)
   Genes: HGEM_RS09385 [WP_019129183_1] or hisF [WP_019129185_1] or (HGEM_RS09385 [WP_019129183_1] and hisF [WP_019129185_1])

7. Imidazoleglycerol-phosphate dehydratase (IGPDH), EC 4.2.1.19
   D-erythro-1-(Imidazol-4-yl)glycerol 3-phosphate -> H2O + 3-(Imidazol-4-yl)-2-oxopropyl phosphate  (cytosol)
   Genes: hisB [WP_019129182_1]

8. Histidinol-phosphate transaminase (HSTPT), EC 2.6.1.9
   L-Glutamate + 3-(Imidazol-4-yl)-2-oxopropyl phosphate -> 2-Oxoglutarate + L-Histidinol phosphate  (cytosol)
   Genes: hisC [WP_019129181_1]

9. Histidinol-phosphatase (HISTP), EC 3.1.3.15
   H2O + L-Histidinol phosphate -> L-Histidinol + Phosphate  (cytosol)

10. Histidinol dehydrogenase (HISTD), EC 1.1.1.23
   H2O + L-Histidinol + 2 Nicotinamide adenine dinucleotide -> 3 H+ + L-Histidine + 2 Nicotinamide adenine dinucleotide - reduced  (cytosol)
   Genes: hisD [WP_019129180_1]